Metabolic pathways - Streptococcus thermophilus JIM 8232 (part 1 of 4)
KEGG pathway stu01100
Organism: Streptococcus thermophilus JIM 8232 (Prokaryotes > Bacteria > Bacilli > Streptococcus)
Projected from a reference pathway through KEGG orthologs, so not all of it need apply to this organism.
Only part of this genome's gene assignments is listed here.
Class: Pathway map

[Fatty acid biosynthesis, elongation (module M00083, complete in this genome)]
1. Acetyl-[acyl-carrier protein] + Malonyl-[acyl-carrier protein] <=> Acetoacetyl-[acp]. Acetyl-[acyl-carrier protein] + Malonyl-[acyl-carrier protein] <=> Acetoacetyl-[acp] + CO2 + Acyl-carrier protein (R04355, EC 2.3.1.179). Catalysed by 3-oxoacyl-[acyl-carrier-protein] synthase II: fabF (STH8232_0496).
2. Acetoacetyl-[acp] <=> (3R)-3-Hydroxybutanoyl-[acyl-carrier protein]. (3R)-3-Hydroxybutanoyl-[acyl-carrier protein] + NADP+ <=> Acetoacetyl-[acp] + NADPH + H+ (R04533, EC 1.1.1.100). Catalysed by 3-oxoacyl-[acyl-carrier protein] reductase: fabG (STH8232_0495).
3. (3R)-3-Hydroxybutanoyl-[acyl-carrier protein] <=> But-2-enoyl-[acyl-carrier protein]. (3R)-3-Hydroxybutanoyl-[acyl-carrier protein] <=> But-2-enoyl-[acyl-carrier protein] + H2O (R04428, EC 4.2.1.59). Catalysed by 3-hydroxyacyl-[acyl-carrier-protein] dehydratase: fabZ (STH8232_0498).
4. But-2-enoyl-[acyl-carrier protein] <=> Butyryl-[acp]. Butyryl-[acp] + NAD+ <=> But-2-enoyl-[acyl-carrier protein] + NADH + H+ (R04429, EC 1.3.1.9). Catalysed by enoyl-[acyl-carrier protein] reductase II: fabK (STH8232_0493).
5. Butyryl-[acp] + Malonyl-[acyl-carrier protein] <=> 3-Oxohexanoyl-[acp]. Butyryl-[acp] + Malonyl-[acyl-carrier protein] <=> 3-Oxohexanoyl-[acp] + CO2 + Acyl-carrier protein (R04952, EC 2.3.1.179). Catalysed by 3-oxoacyl-[acyl-carrier-protein] synthase II: fabF.
6. 3-Oxohexanoyl-[acp] <=> (3R)-3-Hydroxyhexanoyl-[acyl-carrier protein]. (3R)-3-Hydroxyhexanoyl-[acyl-carrier protein] + NADP+ <=> 3-Oxohexanoyl-[acp] + NADPH + H+ (R04953, EC 1.1.1.100). Catalysed by 3-oxoacyl-[acyl-carrier protein] reductase: fabG.
7. (3R)-3-Hydroxyhexanoyl-[acyl-carrier protein] <=> trans-Hex-2-enoyl-[acp]. (3R)-3-Hydroxyhexanoyl-[acyl-carrier protein] <=> trans-Hex-2-enoyl-[acp] + H2O (R04954, EC 4.2.1.59). Catalysed by 3-hydroxyacyl-[acyl-carrier-protein] dehydratase: fabZ.
8. trans-Hex-2-enoyl-[acp] <=> Hexanoyl-[acp]. Hexanoyl-[acp] + NAD+ <=> trans-Hex-2-enoyl-[acp] + NADH + H+ (R04955, EC 1.3.1.9). Catalysed by enoyl-[acyl-carrier protein] reductase II: fabK.
9. Hexanoyl-[acp] + Malonyl-[acyl-carrier protein] <=> 3-Oxooctanoyl-[acp]. Hexanoyl-[acp] + Malonyl-[acyl-carrier protein] <=> 3-Oxooctanoyl-[acp] + CO2 + Acyl-carrier protein (R04957, EC 2.3.1.179). Catalysed by 3-oxoacyl-[acyl-carrier-protein] synthase II: fabF.
10. 3-Oxooctanoyl-[acp] <=> (3R)-3-Hydroxyoctanoyl-[acyl-carrier protein]. (3R)-3-Hydroxyoctanoyl-[acyl-carrier protein] + NADP+ <=> 3-Oxooctanoyl-[acp] + NADPH + H+ (R04536, EC 1.1.1.100). Catalysed by 3-oxoacyl-[acyl-carrier protein] reductase: fabG.
11. (3R)-3-Hydroxyoctanoyl-[acyl-carrier protein] <=> trans-Oct-2-enoyl-[acp]. (3R)-3-Hydroxyoctanoyl-[acyl-carrier protein] <=> trans-Oct-2-enoyl-[acp] + H2O (R04537, EC 4.2.1.59). Catalysed by 3-hydroxyacyl-[acyl-carrier-protein] dehydratase: fabZ.
12. trans-Oct-2-enoyl-[acp] <=> Octanoyl-[acp]. Octanoyl-[acp] + NAD+ <=> trans-Oct-2-enoyl-[acp] + NADH + H+ (R04958, EC 1.3.1.9). Catalysed by enoyl-[acyl-carrier protein] reductase II: fabK.
13. Octanoyl-[acp] + Malonyl-[acyl-carrier protein] <=> 3-Oxodecanoyl-[acp]. Octanoyl-[acp] + Malonyl-[acyl-carrier protein] <=> 3-Oxodecanoyl-[acp] + CO2 + Acyl-carrier protein (R04960, EC 2.3.1.179). Catalysed by 3-oxoacyl-[acyl-carrier-protein] synthase II: fabF.
14. 3-Oxodecanoyl-[acp] <=> (3R)-3-Hydroxydecanoyl-[acyl-carrier protein]. (3R)-3-Hydroxydecanoyl-[acyl-carrier protein] + NADP+ <=> 3-Oxodecanoyl-[acp] + NADPH (R04534, EC 1.1.1.100). Catalysed by 3-oxoacyl-[acyl-carrier protein] reductase: fabG.
15. (3R)-3-Hydroxydecanoyl-[acyl-carrier protein] <=> trans-Dec-2-enoyl-[acp]. (3R)-3-Hydroxydecanoyl-[acyl-carrier protein] <=> trans-Dec-2-enoyl-[acp] + H2O (R04535, EC 4.2.1.59). Catalysed by 3-hydroxyacyl-[acyl-carrier-protein] dehydratase: fabZ.
16. trans-Dec-2-enoyl-[acp] <=> Decanoyl-[acp]. Decanoyl-[acp] + NAD+ <=> trans-Dec-2-enoyl-[acp] + NADH + H+ (R04961, EC 1.3.1.9). Catalysed by enoyl-[acyl-carrier protein] reductase II: fabK.
17. Decanoyl-[acp] + Malonyl-[acyl-carrier protein] <=> 3-Oxododecanoyl-[acp]. Decanoyl-[acp] + Malonyl-[acyl-carrier protein] <=> 3-Oxododecanoyl-[acp] + CO2 + Acyl-carrier protein (R04963, EC 2.3.1.179). Catalysed by 3-oxoacyl-[acyl-carrier-protein] synthase II: fabF.
18. 3-Oxododecanoyl-[acp] <=> (3R)-3-Hydroxydodecanoyl-[acyl-carrier protein]. (3R)-3-Hydroxydodecanoyl-[acyl-carrier protein] + NADP+ <=> 3-Oxododecanoyl-[acp] + NADPH + H+ (R04964, EC 1.1.1.100). Catalysed by 3-oxoacyl-[acyl-carrier protein] reductase: fabG.
19. (3R)-3-Hydroxydodecanoyl-[acyl-carrier protein] <=> trans-Dodec-2-enoyl-[acp]. (3R)-3-Hydroxydodecanoyl-[acyl-carrier protein] <=> trans-Dodec-2-enoyl-[acp] + H2O (R04965, EC 4.2.1.59). Catalysed by 3-hydroxyacyl-[acyl-carrier-protein] dehydratase: fabZ.
20. trans-Dodec-2-enoyl-[acp] <=> Dodecanoyl-[acyl-carrier protein]. Dodecanoyl-[acyl-carrier protein] + NAD+ <=> trans-Dodec-2-enoyl-[acp] + NADH + H+ (R04724, EC 1.3.1.9). Catalysed by enoyl-[acyl-carrier protein] reductase II: fabK.
21. Dodecanoyl-[acyl-carrier protein] + Malonyl-[acyl-carrier protein] <=> 3-Oxotetradecanoyl-[acp]. Dodecanoyl-[acyl-carrier protein] + Malonyl-[acyl-carrier protein] <=> 3-Oxotetradecanoyl-[acp] + CO2 + Acyl-carrier protein (R04726, EC 2.3.1.179). Catalysed by 3-oxoacyl-[acyl-carrier-protein] synthase II: fabF.
22. 3-Oxotetradecanoyl-[acp] <=> (3R)-3-Hydroxytetradecanoyl-[acyl-carrier protein]. (3R)-3-Hydroxytetradecanoyl-[acyl-carrier protein] + NADP+ <=> 3-Oxotetradecanoyl-[acp] + NADPH + H+ (R04566, EC 1.1.1.100). Catalysed by 3-oxoacyl-[acyl-carrier protein] reductase: fabG.
23. (3R)-3-Hydroxytetradecanoyl-[acyl-carrier protein] <=> trans-Tetradec-2-enoyl-[acp]. (3R)-3-Hydroxytetradecanoyl-[acyl-carrier protein] <=> trans-Tetradec-2-enoyl-[acp] + H2O (R04568, EC 4.2.1.59). Catalysed by 3-hydroxyacyl-[acyl-carrier-protein] dehydratase: fabZ.
24. trans-Tetradec-2-enoyl-[acp] <=> Tetradecanoyl-[acp]. Tetradecanoyl-[acp] + NAD+ <=> trans-Tetradec-2-enoyl-[acp] + NADH + H+ (R04966, EC 1.3.1.9). Catalysed by enoyl-[acyl-carrier protein] reductase II: fabK.
25. Tetradecanoyl-[acp] + Malonyl-[acyl-carrier protein] <=> 3-Oxohexadecanoyl-[acp]. Tetradecanoyl-[acp] + Malonyl-[acyl-carrier protein] <=> 3-Oxohexadecanoyl-[acp] + CO2 + Acyl-carrier protein (R04968, EC 2.3.1.179). Catalysed by 3-oxoacyl-[acyl-carrier-protein] synthase II: fabF.
26. 3-Oxohexadecanoyl-[acp] <=> (3R)-3-Hydroxypalmitoyl-[acyl-carrier protein]. (3R)-3-Hydroxypalmitoyl-[acyl-carrier protein] + NADP+ <=> 3-Oxohexadecanoyl-[acp] + NADPH + H+ (R04543, EC 1.1.1.100). Catalysed by 3-oxoacyl-[acyl-carrier protein] reductase: fabG.
27. (3R)-3-Hydroxypalmitoyl-[acyl-carrier protein] <=> trans-Hexadec-2-enoyl-[acp]. (3R)-3-Hydroxypalmitoyl-[acyl-carrier protein] <=> trans-Hexadec-2-enoyl-[acp] + H2O (R04544, EC 4.2.1.59). Catalysed by 3-hydroxyacyl-[acyl-carrier-protein] dehydratase: fabZ.
28. trans-Hexadec-2-enoyl-[acp] <=> Hexadecanoyl-[acp]. Hexadecanoyl-[acp] + NAD+ <=> trans-Hexadec-2-enoyl-[acp] + NADH + H+ (R04969, EC 1.3.1.9). Catalysed by enoyl-[acyl-carrier protein] reductase II: fabK.

[Valine/isoleucine biosynthesis, pyruvate => valine / 2-oxobutanoate => isoleucine (module M00019, complete in this genome)]
1. Pyruvate <=> (S)-2-Acetolactate. (S)-2-Acetolactate + CO2 <=> 2 Pyruvate (R00226, EC 2.2.1.6). Catalysed by acetolactate synthase I/II/III large subunit: als (STH8232_1123), ilvB (STH8232_2157); acetolactate synthase I/III small subunit: STH8232_2156.
2. (S)-2-Acetolactate <=> 3-Hydroxy-3-methyl-2-oxobutanoic acid (R05071, EC 1.1.1.86). Catalysed by ketol-acid reductoisomerase: STH8232_2154.
3. 3-Hydroxy-3-methyl-2-oxobutanoic acid => (R)-2,3-Dihydroxy-3-methylbutanoate. (R)-2,3-Dihydroxy-3-methylbutanoate + NADP+ <=> 3-Hydroxy-3-methyl-2-oxobutanoic acid + NADPH + H+ (R04440, EC 1.1.1.86). Catalysed by ketol-acid reductoisomerase: STH8232_2154.
* Alternative to steps 2-3: (S)-2-Acetolactate => (R)-2,3-Dihydroxy-3-methylbutanoate. (R)-2,3-Dihydroxy-3-methylbutanoate + NADP+ <=> (S)-2-Acetolactate + NADPH + H+ (R04439, EC 1.1.1.86). Catalysed by ketol-acid reductoisomerase: STH8232_2154.
4. (R)-2,3-Dihydroxy-3-methylbutanoate <=> 3-Methyl-2-oxobutanoic acid. (R)-2,3-Dihydroxy-3-methylbutanoate <=> 3-Methyl-2-oxobutanoic acid + H2O (R04441, EC 4.2.1.9). Catalysed by dihydroxy-acid dehydratase: ilvD (STH8232_1847), STH8232_2158.
5. 3-Methyl-2-oxobutanoic acid <=> L-Valine. L-Valine + 2-Oxoglutarate <=> 3-Methyl-2-oxobutanoic acid + L-Glutamate (R01214, EC 2.6.1.42). Catalysed by branched-chain amino acid aminotransferase: bcaT (STH8232_0775).
6. New starting compound: 2-Oxobutanoate <=> (S)-2-Aceto-2-hydroxybutanoate. Pyruvate + 2-Oxobutanoate <=> (S)-2-Aceto-2-hydroxybutanoate + CO2 (R08648, EC 2.2.1.6). Catalysed by acetolactate synthase I/II/III large subunit: als, ilvB; acetolactate synthase I/III small subunit: STH8232_2156.
7. (S)-2-Aceto-2-hydroxybutanoate <=> (R)-3-Hydroxy-3-methyl-2-oxopentanoate (R05069, EC 1.1.1.86). Catalysed by ketol-acid reductoisomerase: STH8232_2154.
8. (R)-3-Hydroxy-3-methyl-2-oxopentanoate => (R)-2,3-Dihydroxy-3-methylpentanoate. (R)-2,3-Dihydroxy-3-methylpentanoate + NADP+ <=> (R)-3-Hydroxy-3-methyl-2-oxopentanoate + NADPH + H+ (R05068, EC 1.1.1.86). Catalysed by ketol-acid reductoisomerase: STH8232_2154.
9. (R)-2,3-Dihydroxy-3-methylpentanoate <=> (S)-3-Methyl-2-oxopentanoic acid. (R)-2,3-Dihydroxy-3-methylpentanoate <=> (S)-3-Methyl-2-oxopentanoic acid + H2O (R05070, EC 4.2.1.9). Catalysed by dihydroxy-acid dehydratase: ilvD, STH8232_2158.
10. (S)-3-Methyl-2-oxopentanoic acid <=> L-Isoleucine. L-Isoleucine + 2-Oxoglutarate <=> (S)-3-Methyl-2-oxopentanoic acid + L-Glutamate (R02199, EC 2.6.1.42). Catalysed by branched-chain amino acid aminotransferase: bcaT.

[De novo purine biosynthesis, PRPP + glutamine => IMP (module M00048, complete in this genome)]
1. 5-Phospho-alpha-D-ribose 1-diphosphate + L-Glutamine <=> 5-Phosphoribosylamine. 5-Phosphoribosylamine + Diphosphate + L-Glutamate <=> L-Glutamine + 5-Phospho-alpha-D-ribose 1-diphosphate + H2O (R01072, EC 2.4.2.14). Catalysed by amidophosphoribosyltransferase: purF (STH8232_0050).
2. 5-Phosphoribosylamine <=> 5'-Phosphoribosylglycinamide. ATP + 5-Phosphoribosylamine + Glycine <=> ADP + Orthophosphate + 5'-Phosphoribosylglycinamide (R04144, EC 6.3.4.13). Catalysed by phosphoribosylamine---glycine ligase: purD (STH8232_0058).
3. 5'-Phosphoribosylglycinamide <=> 5'-Phosphoribosyl-N-formylglycinamide. 10-Formyltetrahydrofolate + 5'-Phosphoribosylglycinamide <=> Tetrahydrofolate + 5'-Phosphoribosyl-N-formylglycinamide (R04325, EC 2.1.2.2). Catalysed by phosphoribosylglycinamide formyltransferase 1: purN (STH8232_0052).
4. 5'-Phosphoribosyl-N-formylglycinamide <=> 2-(Formamido)-N1-(5'-phosphoribosyl)acetamidine. ATP + 5'-Phosphoribosyl-N-formylglycinamide + L-Glutamine + H2O <=> ADP + Orthophosphate + 2-(Formamido)-N1-(5'-phosphoribosyl)acetamidine + L-Glutamate (R04463, EC 6.3.5.3). Catalysed by phosphoribosylformylglycinamidine synthase: purL (STH8232_0049).
5. 2-(Formamido)-N1-(5'-phosphoribosyl)acetamidine <=> Aminoimidazole ribotide. ATP + 2-(Formamido)-N1-(5'-phosphoribosyl)acetamidine <=> ADP + Orthophosphate + Aminoimidazole ribotide (R04208, EC 6.3.3.1). Catalysed by phosphoribosylformylglycinamidine cyclo-ligase: purM (STH8232_0051).
6. Aminoimidazole ribotide <=> 5-Carboxyamino-1-(5-phospho-D-ribosyl)imidazole. ATP + Aminoimidazole ribotide + HCO3- <=> ADP + Orthophosphate + 5-Carboxyamino-1-(5-phospho-D-ribosyl)imidazole (R07404, EC 6.3.4.18). Catalysed by 5-(carboxyamino)imidazole ribonucleotide synthase: purK (STH8232_0060).
7. 5-Carboxyamino-1-(5-phospho-D-ribosyl)imidazole <=> 1-(5-Phospho-D-ribosyl)-5-amino-4-imidazolecarboxylate (R07405, EC 5.4.99.18). Catalysed by 5-(carboxyamino)imidazole ribonucleotide mutase: pure (STH8232_0059).
8. 1-(5-Phospho-D-ribosyl)-5-amino-4-imidazolecarboxylate <=> 1-(5'-Phosphoribosyl)-5-amino-4-(N-succinocarboxamide)-imidazole. ATP + 1-(5-Phospho-D-ribosyl)-5-amino-4-imidazolecarboxylate + L-Aspartate <=> ADP + Orthophosphate + 1-(5'-Phosphoribosyl)-5-amino-4-(N-succinocarboxamide)-imidazole (R04591, EC 6.3.2.6). Catalysed by phosphoribosylaminoimidazole-succinocarboxamide synthase: purC (STH8232_0048).
9. 1-(5'-Phosphoribosyl)-5-amino-4-(N-succinocarboxamide)-imidazole <=> 1-(5'-Phosphoribosyl)-5-amino-4-imidazolecarboxamide. 1-(5'-Phosphoribosyl)-5-amino-4-(N-succinocarboxamide)-imidazole <=> Fumarate + 1-(5'-Phosphoribosyl)-5-amino-4-imidazolecarboxamide (R04559, EC 4.3.2.2). Catalysed by adenylosuccinate lyase: purB1 (STH8232_0064).
10. 1-(5'-Phosphoribosyl)-5-amino-4-imidazolecarboxamide <=> 1-(5'-Phosphoribosyl)-5-formamido-4-imidazolecarboxamide. 10-Formyltetrahydrofolate + 1-(5'-Phosphoribosyl)-5-amino-4-imidazolecarboxamide <=> Tetrahydrofolate + 1-(5'-Phosphoribosyl)-5-formamido-4-imidazolecarboxamide (R04560, EC 2.1.2.3). Catalysed by phosphoribosylaminoimidazolecarboxamide formyltransferase / IMP cyclohydrolase: purH (STH8232_0053).
11. 1-(5'-Phosphoribosyl)-5-formamido-4-imidazolecarboxamide <=> IMP. IMP + H2O <=> 1-(5'-Phosphoribosyl)-5-formamido-4-imidazolecarboxamide (R01127, EC 3.5.4.10). Catalysed by phosphoribosylaminoimidazolecarboxamide formyltransferase / IMP cyclohydrolase: purH.

[Histidine biosynthesis, PRPP => histidine (module M00026, complete in this genome)]
1. 5-Phospho-alpha-D-ribose 1-diphosphate <=> 1-(5-Phospho-D-ribosyl)-ATP. 1-(5-Phospho-D-ribosyl)-ATP + Diphosphate <=> ATP + 5-Phospho-alpha-D-ribose 1-diphosphate (R01071, EC 2.4.2.17). Catalysed by ATP phosphoribosyltransferase: hisG (STH8232_1446); ATP phosphoribosyltransferase regulatory subunit: hisZ (STH8232_1447).
2. 1-(5-Phospho-D-ribosyl)-ATP <=> Phosphoribosyl-AMP. 1-(5-Phospho-D-ribosyl)-ATP + H2O <=> Phosphoribosyl-AMP + Diphosphate (R04035, EC 3.6.1.31). Catalysed by phosphoribosyl-ATP pyrophosphohydrolase: hisE (STH8232_1439).
3. Phosphoribosyl-AMP <=> 5-(5-Phospho-D-ribosylaminoformimino)-1-(5-phosphoribosyl)-imidazole-4-carboxamide. Phosphoribosyl-AMP + H2O <=> 5-(5-Phospho-D-ribosylaminoformimino)-1-(5-phosphoribosyl)-imidazole-4-carboxamide (R04037, EC 3.5.4.19). Catalysed by phosphoribosyl-AMP cyclohydrolase: hisI (STH8232_1440).
4. 5-(5-Phospho-D-ribosylaminoformimino)-1-(5-phosphoribosyl)-imidazole-4-carboxamide <=> N-(5'-Phospho-D-1'-ribulosylformimino)-5-amino-1-(5''-phospho-D-ribosyl)-4-imidazolecarboxamide (R04640, EC 5.3.1.16). Catalysed by phosphoribosylformimino-5-aminoimidazole carboxamide ribotide isomerase: hisA (STH8232_1442).
5. N-(5'-Phospho-D-1'-ribulosylformimino)-5-amino-1-(5''-phospho-D-ribosyl)-4-imidazolecarboxamide <=> D-erythro-1-(Imidazol-4-yl)glycerol 3-phosphate. N-(5'-Phospho-D-1'-ribulosylformimino)-5-amino-1-(5''-phospho-D-ribosyl)-4-imidazolecarboxamide + L-Glutamine <=> D-erythro-1-(Imidazol-4-yl)glycerol 3-phosphate + 1-(5'-Phosphoribosyl)-5-amino-4-imidazolecarboxamide + L-Glutamate (R04558, EC 4.3.2.10). Catalysed by imidazole glycerol-phosphate synthase subunit HisF: hisF (STH8232_1441); imidazole glycerol-phosphate synthase subunit HisH: hisH (STH8232_1443).
6. D-erythro-1-(Imidazol-4-yl)glycerol 3-phosphate <=> 3-(Imidazol-4-yl)-2-oxopropyl phosphate. D-erythro-1-(Imidazol-4-yl)glycerol 3-phosphate <=> 3-(Imidazol-4-yl)-2-oxopropyl phosphate + H2O (R03457, EC 4.2.1.19). Catalysed by imidazoleglycerol-phosphate dehydratase: hisB (STH8232_1444).
7. 3-(Imidazol-4-yl)-2-oxopropyl phosphate <=> L-Histidinol phosphate. L-Histidinol phosphate + 2-Oxoglutarate <=> 3-(Imidazol-4-yl)-2-oxopropyl phosphate + L-Glutamate (R03243, EC 2.6.1.9). Catalysed by histidinol-phosphate aminotransferase: hisC (STH8232_1448).
8. L-Histidinol phosphate <=> L-Histidinol. L-Histidinol phosphate + H2O <=> L-Histidinol + Orthophosphate (R03013, EC 3.1.3.15). Catalysed by histidinol-phosphatase (PHP family): STH8232_1456.
9. L-Histidinol <=> L-Histidinal. L-Histidinol + NAD+ <=> L-Histidinal + NADH + H+ (R03012, EC 1.1.1.23). Catalysed by histidinol dehydrogenase: hisD (STH8232_1445).
10. L-Histidinal <=> L-Histidine. L-Histidinal + H2O + NAD+ <=> L-Histidine + NADH + H+ (R01163, EC 1.1.1.23). Catalysed by histidinol dehydrogenase: hisD.

[Glycolysis (Embden-Meyerhof pathway), glucose => pyruvate (module M00001, complete in this genome)]
1. alpha-D-Glucose <=> alpha-D-Glucose 6-phosphate. ATP + alpha-D-Glucose <=> ADP + alpha-D-Glucose 6-phosphate (R01786, EC 2.7.1.2). Catalysed by glucokinase: glcK (STH8232_0921).
2. alpha-D-Glucose 6-phosphate <=> D-Fructose 6-phosphate (R13199, EC 5.3.1.9). Catalysed by glucose-6-phosphate isomerase: pgi (STH8232_0286).
3. D-Fructose 6-phosphate <=> D-Fructose 1,6-bisphosphate. ATP + D-Fructose 6-phosphate <=> ADP + D-Fructose 1,6-bisphosphate (R00756, EC 2.7.1.11). Catalysed by 6-phosphofructokinase 1: pfk (STH8232_1402).
4. D-Fructose 1,6-bisphosphate <=> Glycerone phosphate + D-Glyceraldehyde 3-phosphate (R01068, EC 4.1.2.13). Catalysed by fructose-bisphosphate aldolase, class II: STH8232_2200.
5. Glycerone phosphate <=> D-Glyceraldehyde 3-phosphate. D-Glyceraldehyde 3-phosphate <=> Glycerone phosphate (R01015, EC 5.3.1.1). Catalysed by triosephosphate isomerase (TIM): tpiA (STH8232_0600).
6. D-Glyceraldehyde 3-phosphate <=> 3-Phospho-D-glyceroyl phosphate. D-Glyceraldehyde 3-phosphate + Orthophosphate + NAD+ <=> 3-Phospho-D-glyceroyl phosphate + NADH + H+ (R01061, EC 1.2.1.12). Catalysed by glyceraldehyde 3-phosphate dehydrogenase (phosphorylating): gapA1 (STH8232_2058).
7. 3-Phospho-D-glyceroyl phosphate <=> 3-Phospho-D-glycerate. ATP + 3-Phospho-D-glycerate <=> ADP + 3-Phospho-D-glyceroyl phosphate (R01512, EC 2.7.2.3). Catalysed by phosphoglycerate kinase: pgk (STH8232_2050).
8. 3-Phospho-D-glycerate <=> 2-Phospho-D-glycerate. 2-Phospho-D-glycerate <=> 3-Phospho-D-glycerate (R01518, EC 5.4.2.11). Catalysed by 2,3-bisphosphoglycerate-dependent phosphoglycerate mutase: gpmA (STH8232_1411).
9. 2-Phospho-D-glycerate <=> Phosphoenolpyruvate. 2-Phospho-D-glycerate <=> Phosphoenolpyruvate + H2O (R00658, EC 4.2.1.11). Catalysed by enolase 1/2/3: eno (STH8232_0828).
10. Phosphoenolpyruvate <=> Pyruvate. ATP + Pyruvate <=> ADP + Phosphoenolpyruvate (R00200, EC 2.7.1.40). Catalysed by pyruvate kinase: pyk (STH8232_1401).

[Methionine biosynthesis, aspartate => homoserine => methionine (module M00017, complete in this genome)]
1. L-Aspartate <=> 4-Phospho-L-aspartate. ATP + L-Aspartate <=> ADP + 4-Phospho-L-aspartate (R00480, EC 2.7.2.4). Catalysed by aspartate kinase: lysC (STH8232_0487).
2. 4-Phospho-L-aspartate <=> L-Aspartate 4-semialdehyde. L-Aspartate 4-semialdehyde + Orthophosphate + NADP+ <=> 4-Phospho-L-aspartate + NADPH + H+ (R02291, EC 1.2.1.11). Catalysed by aspartate-semialdehyde dehydrogenase: asd (STH8232_1523).
3. L-Aspartate 4-semialdehyde <=> L-Homoserine. L-Homoserine + NAD+ <=> L-Aspartate 4-semialdehyde + NADH + H+ (R01773, EC 1.1.1.3). Catalysed by homoserine dehydrogenase: hom (STH8232_0580). Alternatively: L-Homoserine + NADP+ <=> L-Aspartate 4-semialdehyde + NADPH + H+ (R01775, EC 1.1.1.3). Catalysed by homoserine dehydrogenase: hom.
4. L-Homoserine <=> O-Succinyl-L-homoserine. Succinyl-CoA + L-Homoserine <=> CoA + O-Succinyl-L-homoserine (R01777, EC 2.3.1.46). Catalysed by homoserine O-succinyltransferase/O-acetyltransferase: metA (STH8232_1430).
5. O-Succinyl-L-homoserine <=> L-Cystathionine. O-Succinyl-L-homoserine + L-Cysteine <=> L-Cystathionine + Succinate (R03260, EC 2.5.1.48). Catalysed by cystathionine gamma-synthase: metB1 (STH8232_0450).
6. From the product of step 3: L-Homoserine <=> O-Phospho-L-homoserine. ATP + L-Homoserine <=> ADP + O-Phospho-L-homoserine (R01771, EC 2.7.1.39). Catalysed by homoserine kinase: thrB (STH8232_0581).
7. O-Phospho-L-homoserine <=> L-Cystathionine. Reaction R13363.
8. L-Cystathionine <=> L-Homocysteine. L-Cystathionine + H2O <=> L-Homocysteine + Ammonia + Pyruvate (R01286, EC 4.4.1.13). Catalysed by cysteine-S-conjugate beta-lyase: metB2 (STH8232_1040); cysteine-S-conjugate beta-lyase: STH8232_0451.
9. L-Homocysteine <=> L-Methionine. 5-Methyltetrahydropteroyltri-L-glutamate + L-Homocysteine <=> Tetrahydropteroyltri-L-glutamate + L-Methionine (R04405, EC 2.1.1.14). Catalysed by 5-methyltetrahydropteroyltriglutamate--homocysteine methyltransferase: metE (STH8232_0968).

[Deoxyribonucleotide biosynthesis, ADP/GDP/CDP/UDP => dATP/dGTP/dCTP/dUTP (module M00053, complete in this genome)]
1. ADP <=> dADP. dADP + Thioredoxin disulfide + H2O <=> Thioredoxin + ADP (R02017, EC 1.17.4.1). Catalysed by ribonucleoside-diphosphate reductase alpha chain: nrdE (STH8232_1495); ribonucleoside-diphosphate reductase beta chain: nrdF (STH8232_1496).
2. dADP <=> dATP. ATP + dADP <=> ADP + dATP (R01137, EC 2.7.4.6). Catalysed by nucleoside-diphosphate kinase: ndk (STH8232_1108).
3. New starting compound: GDP <=> dGDP. dGDP + Thioredoxin disulfide + H2O <=> GDP + Thioredoxin (R02019, EC 1.17.4.1). Catalysed by ribonucleoside-diphosphate reductase alpha chain: nrdE; ribonucleoside-diphosphate reductase beta chain: nrdF.
4. dGDP <=> dGTP. ATP + dGDP <=> ADP + dGTP (R01857, EC 2.7.4.6). Catalysed by nucleoside-diphosphate kinase: ndk.
5. New starting compound: CDP <=> dCDP. dCDP + Thioredoxin disulfide + H2O <=> Thioredoxin + CDP (R02024, EC 1.17.4.1). Catalysed by ribonucleoside-diphosphate reductase alpha chain: nrdE; ribonucleoside-diphosphate reductase beta chain: nrdF.
6. dCDP <=> dCTP. ATP + dCDP <=> ADP + dCTP (R02326, EC 2.7.4.6). Catalysed by nucleoside-diphosphate kinase: ndk.
7. New starting compound: UDP <=> dUDP. dUDP + Thioredoxin disulfide + H2O <=> Thioredoxin + UDP (R02018, EC 1.17.4.1). Catalysed by ribonucleoside-diphosphate reductase alpha chain: nrdE; ribonucleoside-diphosphate reductase beta chain: nrdF.
8. dUDP <=> dUTP. ATP + dUDP <=> ADP + dUTP (R02331, EC 2.7.4.6). Catalysed by nucleoside-diphosphate kinase: ndk.

[PreQ1 biosynthesis, GTP => 7-Aminomethyl-7-deazaguanine (module M00988, complete in this genome)]
1. GTP <=> Formamidopyrimidine nucleoside triphosphate. GTP + H2O <=> Formamidopyrimidine nucleoside triphosphate (R00428, EC 3.5.4.16). Catalysed by GTP cyclohydrolase IA: arcT (STH8232_1768).
2. Formamidopyrimidine nucleoside triphosphate <=> 2,5-Diaminopyrimidine nucleoside triphosphate. Formamidopyrimidine nucleoside triphosphate + H2O <=> 2,5-Diaminopyrimidine nucleoside triphosphate + Formate (R05046, EC 3.5.4.16). Catalysed by GTP cyclohydrolase IA: arcT.
3. 2,5-Diaminopyrimidine nucleoside triphosphate <=> 2,5-Diamino-6-(5'-triphosphoryl-3',4'-trihydroxy-2'-oxopentyl)-amino-4-oxopyrimidine (R05048, EC 3.5.4.16). Catalysed by GTP cyclohydrolase IA: arcT.
4. 2,5-Diamino-6-(5'-triphosphoryl-3',4'-trihydroxy-2'-oxopentyl)-amino-4-oxopyrimidine <=> 7,8-Dihydroneopterin 3'-triphosphate. 7,8-Dihydroneopterin 3'-triphosphate + H2O <=> 2,5-Diamino-6-(5'-triphosphoryl-3',4'-trihydroxy-2'-oxopentyl)-amino-4-oxopyrimidine (R04639, EC 3.5.4.16). Catalysed by GTP cyclohydrolase IA: arcT.
5. 7,8-Dihydroneopterin 3'-triphosphate <=> 6-Carboxy-5,6,7,8-tetrahydropterin. 7,8-Dihydroneopterin 3'-triphosphate + H2O <=> 6-Carboxy-5,6,7,8-tetrahydropterin + Acetaldehyde + Triphosphate (R09959, EC 4.1.2.50). Catalysed by 6-pyruvoyltetrahydropterin/6-carboxytetrahydropterin synthase: ygcM (STH8232_1017).
6. 6-Carboxy-5,6,7,8-tetrahydropterin <=> 7-Carboxy-7-carbaguanine. 6-Carboxy-5,6,7,8-tetrahydropterin <=> 7-Carboxy-7-carbaguanine + Ammonia (R10002, EC 4.3.99.3). Catalysed by 7-carboxy-7-deazaguanine synthase: STH8232_1018.
7. 7-Carboxy-7-carbaguanine <=> 7-Cyano-7-carbaguanine. 2 ATP + Ammonia + 7-Carboxy-7-carbaguanine <=> 2 AMP + 2 Diphosphate + 7-Cyano-7-carbaguanine (R09978, EC 6.3.4.20). Catalysed by 7-cyano-7-deazaguanine synthase: STH8232_1016.
8. 7-Cyano-7-carbaguanine <=> 7-Aminomethyl-7-carbaguanine. 7-Aminomethyl-7-carbaguanine + 2 NADP+ <=> 7-Cyano-7-carbaguanine + 2 NADPH + 2 H+ (R07605, EC 1.7.1.13). Catalysed by 7-cyano-7-deazaguanine reductase: queF (STH8232_1019).

[Citrate cycle, first carbon oxidation, oxaloacetate => 2-oxoglutarate (module M00010, complete in this genome)]
1. Oxaloacetate + Acetyl-CoA <=> Citrate. Citrate + CoA <=> Acetyl-CoA + H2O + Oxaloacetate (R00351, EC 2.3.3.1, 2.3.3.5). Catalysed by citrate synthase: citZ (STH8232_1492).
2. Citrate <=> Isocitrate. Citrate <=> cis-Aconitate + H2O (R01325, EC 4.2.1.3). Catalysed by aconitate hydratase: citB (STH8232_1493). Then: Isocitrate <=> cis-Aconitate + H2O (R01900, EC 4.2.1.3). Catalysed by aconitate hydratase: citB. Alternatively: Citrate <=> Isocitrate (R01324, EC 4.2.1.3). Catalysed by aconitate hydratase: citB.
3. Isocitrate <=> 2-Oxoglutarate. Isocitrate + NADP+ <=> Oxalosuccinate + NADPH + H+ (R01899, EC 1.1.1.42). Catalysed by isocitrate dehydrogenase: icd (STH8232_1491). Then: Oxalosuccinate <=> 2-Oxoglutarate + CO2 (R00268, EC 1.1.1.42). Catalysed by isocitrate dehydrogenase: icd. Alternatively: Isocitrate + NADP+ <=> 2-Oxoglutarate + CO2 + NADPH + H+ (R00267, EC 1.1.1.42). Catalysed by isocitrate dehydrogenase: icd.

[UDP-MurNAc biosynthesis, Fru-6P => UDP-MurNAc (module M00995, complete in this genome)]
1. D-Fructose 6-phosphate <=> D-Glucosamine 6-phosphate. L-Glutamine + D-Fructose 6-phosphate <=> L-Glutamate + D-Glucosamine 6-phosphate (R00768, EC 2.6.1.16). Catalysed by glutamine---fructose-6-phosphate transaminase (isomerizing): glmS (STH8232_1060).
2. D-Glucosamine 6-phosphate <=> alpha-D-Glucosamine 1-phosphate. alpha-D-Glucosamine 1-phosphate <=> D-Glucosamine 6-phosphate (R02060, EC 5.4.2.10). Catalysed by phosphoglucosamine mutase: glmM (STH8232_1475).
3. alpha-D-Glucosamine 1-phosphate <=> N-Acetyl-alpha-D-glucosamine 1-phosphate. Acetyl-CoA + alpha-D-Glucosamine 1-phosphate <=> CoA + N-Acetyl-alpha-D-glucosamine 1-phosphate (R05332, EC 2.3.1.157). Catalysed by bifunctional UDP-N-acetylglucosamine pyrophosphorylase / glucosamine-1-phosphate N-acetyltransferase: gcaD (STH8232_0743).
4. N-Acetyl-alpha-D-glucosamine 1-phosphate <=> UDP-N-acetyl-alpha-D-glucosamine. UTP + N-Acetyl-alpha-D-glucosamine 1-phosphate <=> Diphosphate + UDP-N-acetyl-alpha-D-glucosamine (R00416, EC 2.7.7.23). Catalysed by bifunctional UDP-N-acetylglucosamine pyrophosphorylase / glucosamine-1-phosphate N-acetyltransferase: gcaD.
5. UDP-N-acetyl-alpha-D-glucosamine <=> UDP-N-acetyl-3-(1-carboxyvinyl)-D-glucosamine. Phosphoenolpyruvate + UDP-N-acetyl-alpha-D-glucosamine <=> UDP-N-acetyl-3-(1-carboxyvinyl)-D-glucosamine + Orthophosphate (R00660, EC 2.5.1.7). Catalysed by UDP-N-acetylglucosamine 1-carboxyvinyltransferase: murA (STH8232_1353), murZ (STH8232_1788).
6. UDP-N-acetyl-3-(1-carboxyvinyl)-D-glucosamine <=> UDP-N-acetylmuramate. UDP-N-acetylmuramate + NAD+ <=> UDP-N-acetyl-3-(1-carboxyvinyl)-D-glucosamine + NADH + H+ (R03191, EC 1.3.1.98). Catalysed by UDP-N-acetylmuramate dehydrogenase: STH8232_1763. Alternatively: UDP-N-acetylmuramate + NADP+ <=> UDP-N-acetyl-3-(1-carboxyvinyl)-D-glucosamine + NADPH + H+ (R03192, EC 1.3.1.98). Catalysed by UDP-N-acetylmuramate dehydrogenase: STH8232_1763.

[Tryptophan biosynthesis, chorismate => tryptophan (module M00023, complete in this genome)]
1. Chorismate <=> Anthranilate. Chorismate + Ammonia <=> Anthranilate + Pyruvate + H2O (R00985, EC 4.1.3.27). Catalysed by anthranilate synthase component I: STH8232_1834; anthranilate synthase component II: STH8232_1833. Alternatively: Chorismate + L-Glutamine <=> Anthranilate + Pyruvate + L-Glutamate (R00986, EC 4.1.3.27). Catalysed by anthranilate synthase component I: STH8232_1834; anthranilate synthase component II: STH8232_1833.
2. Anthranilate <=> N-(5-Phospho-D-ribosyl)anthranilate. N-(5-Phospho-D-ribosyl)anthranilate + Diphosphate <=> Anthranilate + 5-Phospho-alpha-D-ribose 1-diphosphate (R01073, EC 2.4.2.18). Catalysed by anthranilate phosphoribosyltransferase: trpD (STH8232_1832).
3. N-(5-Phospho-D-ribosyl)anthranilate <=> 1-(2-Carboxyphenylamino)-1-deoxy-D-ribulose 5-phosphate (R03509, EC 5.3.1.24). Catalysed by phosphoribosylanthranilate isomerase: STH8232_1830.
4. 1-(2-Carboxyphenylamino)-1-deoxy-D-ribulose 5-phosphate <=> Indoleglycerol phosphate. 1-(2-Carboxyphenylamino)-1-deoxy-D-ribulose 5-phosphate <=> Indoleglycerol phosphate + CO2 + H2O (R03508, EC 4.1.1.48). Catalysed by indole-3-glycerol phosphate synthase: STH8232_1831.
5. Indoleglycerol phosphate <=> L-Tryptophan. L-Serine + Indoleglycerol phosphate <=> L-Tryptophan + D-Glyceraldehyde 3-phosphate + H2O (R02722, EC 4.2.1.20). Catalysed by tryptophan synthase alpha chain: trpA (STH8232_1828); tryptophan synthase beta chain: STH8232_1829.

[Pyrimidine deoxyribonucleotide biosynthesis, UDP => dTTP (module M00938, complete in this genome)]
1. UDP <=> dUDP. Reaction R02018 (nrdE, nrdF), as in step 7 of module M00053.
2. dUDP <=> dUTP. Reaction R02331 (ndk), as in step 8 of module M00053.
3. dUTP <=> dUMP. dUTP + H2O <=> dUMP + Diphosphate (R02100, EC 3.6.1.23). Catalysed by dUTP diphosphatase: dut (STH8232_2104).
4. dUMP <=> dTMP. dUMP + 5,10-Methylenetetrahydrofolate <=> Dihydrofolate + dTMP (R02101, EC 2.1.1.45). Catalysed by thymidylate synthase: thyA (STH8232_0762).
5. dTMP <=> dTDP. ATP + dTMP <=> ADP + dTDP (R02094, EC 2.7.4.9). Catalysed by dTMP kinase: STH8232_0601.
6. dTDP <=> dTTP. ATP + dTDP <=> ADP + dTTP (R02093, EC 2.7.4.6). Catalysed by nucleoside-diphosphate kinase: ndk.

[Ornithine biosynthesis, glutamate => ornithine (module M00028, complete in this genome)]
1. L-Glutamate <=> N-Acetyl-L-glutamate. Acetyl-CoA + L-Glutamate <=> CoA + N-Acetyl-L-glutamate (R00259, EC 2.3.1.1). Catalysed by glutamate N-acetyltransferase / amino-acid N-acetyltransferase: argJ (STH8232_0576).
2. N-Acetyl-L-glutamate <=> N-Acetyl-L-glutamate 5-phosphate. ATP + N-Acetyl-L-glutamate <=> ADP + N-Acetyl-L-glutamate 5-phosphate (R02649, EC 2.7.2.8). Catalysed by acetylglutamate kinase: argB (STH8232_0577).
3. N-Acetyl-L-glutamate 5-phosphate <=> N-Acetyl-L-glutamate 5-semialdehyde. N-Acetyl-L-glutamate 5-semialdehyde + Orthophosphate + NADP+ <=> N-Acetyl-L-glutamate 5-phosphate + NADPH + H+ (R03443, EC 1.2.1.38). Catalysed by N-acetyl-gamma-glutamyl-phosphate reductase: argC (STH8232_0575).
4. N-Acetyl-L-glutamate 5-semialdehyde <=> N-Acetylornithine. N-Acetylornithine + 2-Oxoglutarate <=> N-Acetyl-L-glutamate 5-semialdehyde + L-Glutamate (R02283, EC 2.6.1.11). Catalysed by acetylornithine/N-succinyldiaminopimelate aminotransferase: argD (STH8232_0578).
5. N-Acetylornithine <=> L-Ornithine. N-Acetylornithine + L-Glutamate <=> L-Ornithine + N-Acetyl-L-glutamate (R02282, EC 2.3.1.35). Catalysed by glutamate N-acetyltransferase / amino-acid N-acetyltransferase: argJ.

[Guanine ribonucleotide biosynthesis, IMP => GDP,GTP (module M00050, complete in this genome)]
1. IMP <=> Xanthosine 5'-phosphate. IMP + NAD+ + H2O <=> Xanthosine 5'-phosphate + NADH + H+ (R01130, EC 1.1.1.205). Catalysed by IMP dehydrogenase: guaB (STH8232_2326).
2. Xanthosine 5'-phosphate <=> GMP. ATP + Xanthosine 5'-phosphate + Ammonia <=> AMP + Diphosphate + GMP (R01230, EC 6.3.5.2). Catalysed by GMP synthase (glutamine-hydrolysing): guaA (STH8232_1089), gat (STH8232_1296). Alternatively: ATP + Xanthosine 5'-phosphate + L-Glutamine + H2O <=> AMP + Diphosphate + GMP + L-Glutamate (R01231, EC 6.3.5.2). Catalysed by GMP synthase (glutamine-hydrolysing): guaA, gat.
3. GMP <=> GDP. ATP + GMP <=> ADP + GDP (R00332, EC 2.7.4.8). Catalysed by guanylate kinase: gmk (STH8232_1657).
4. GDP <=> GTP. ATP + GDP <=> ADP + GTP (R00330, EC 2.7.4.6). Catalysed by nucleoside-diphosphate kinase: ndk.

[Pyrimidine ribonucleotide biosynthesis, UMP => UDP/UTP,CDP/CTP (module M00052, complete in this genome)]
1. UMP <=> UDP. ATP + UMP <=> ADP + UDP (R00158, EC 2.7.4.22). Catalysed by uridylate kinase: pyrH (STH8232_0545).
2. UDP <=> UTP. ATP + UDP <=> ADP + UTP (R00156, EC 2.7.4.6). Catalysed by nucleoside-diphosphate kinase: ndk.
3. UTP <=> CTP. ATP + UTP + Ammonia <=> ADP + Orthophosphate + CTP (R00571, EC 6.3.4.2). Catalysed by CTP synthase: pyrG (STH8232_0224). Alternatively: ATP + UTP + L-Glutamine + H2O <=> ADP + Orthophosphate + CTP + L-Glutamate (R00573, EC 6.3.4.2). Catalysed by CTP synthase: pyrG.
